Oscillatoria-nigro-viridis (paromita98/RECONSTRUCTION-OF-GENOME-SCALE-METABOLIC-MODEL): salidroside biosynthesis
Organism: an organism or community that the file does not name
35 reactions and 1 gene.

- NAD + Ethanol <-> H+ + NADH + Acetaldehyde in the cytosol. Ethanol:NAD+ oxidoreductase (EC 1.1.1.1), encoded by NC_019729_1_6436876_6439458.
- NAD + Glycerol <-> H+ + NADH + D-Glyceraldehyde in the cytosol. Glycerol:NAD+ oxidoreductase (EC 1.1.1.1), encoded by NC_019729_1_6436876_6439458.
- NAD + Retinol <-> H+ + NADH + Retinal in the cytosol. Retinol:NAD+ oxidoreductase (EC 1.1.1.1), encoded by NC_019729_1_6436876_6439458.
- H2O + O2 + Tryptamine -> NH3 + H2O2 + Indoleacetaldehyde in the cytosol. Tryptamine:oxygen oxidoreductase(deaminating)(flavin-containing) (EC 1.4.3.4, 1.4.3.9), no gene assigned.
- H+ + NADH + Propanal <-> NAD + Optal in the cytosol. Propane-1,3-diol:NAD+ 1-oxidoreductase (EC 1.1.1.1), encoded by NC_019729_1_6436876_6439458.
- H2O + O2 + Tyramine -> NH3 + H2O2 + 4-Hydroxyphenylacetaldehyde in the cytosol. Tyramine:oxygen oxidoreductase(deaminating)(flavin-containing) (EC 1.4.3.4, 1.4.3.9), no gene assigned.
- NAD + Tyrosol <-> H+ + NADH + 4-Hydroxyphenylacetaldehyde in the cytosol. 4-Hydroxyphenylethanol:NAD+ oxidoreductase (EC 1.1.1.1), encoded by NC_019729_1_6436876_6439458.
- H2O + O2 + Aminoacetone -> NH3 + H2O2 + 2-Oxopropanal in the cytosol. Aminoacetone:oxygen oxidoreductase(deaminating)(flavin-containing) (EC 1.4.3.4, 1.4.3.9), no gene assigned.
- H2O + O2 + Arterenol -> NH3 + H2O2 + 3,4-Dihydroxymandelaldehyde in the cytosol. 4-[(1R)-2-Amino-1-hydroxyethyl]-1,2-benzenediol:oxygen oxidoreductase(deaminating)(flavin-containing) (EC 1.4.3.4, 1.4.3.9), no gene assigned.
- NAD + 3,4-Dihydroxyphenylethyleneglycol <-> H+ + NADH + 3,4-Dihydroxymandelaldehyde in the cytosol. 3,4-Dihydroxyphenylethyleneglycol:NAD+ oxidoreductase (EC 1.1.1.1), encoded by NC_019729_1_6436876_6439458.
- NAD + 2-phenylethanol <-> H+ + NADH + alpha-Tolualdehyde in the cytosol. Phenylethylalcohol:NAD+ oxidoreductase (EC 1.1.1.1), encoded by NC_019729_1_6436876_6439458.
- H2O + O2 + Phenethylamine -> NH3 + H2O2 + alpha-Tolualdehyde in the cytosol. Phenethylamine:oxygen oxidoreductase (deaminating) (EC 1.4.3.4, 1.4.3.9), no gene assigned.
- H2O + O2 + Serotonin -> NH3 + H2O2 + 5-Hydroxyindoleacetaldehyde in the cytosol. 5-Hydroxytryptamine:oxygen oxidoreductase(deaminating)(flavin-containing) (EC 1.4.3.4, 1.4.3.9), no gene assigned.
- H2O + O2 + L-Adrenaline -> H2O2 + 3,4-Dihydroxymandelaldehyde + Methanamine in the cytosol. 4-[(1R)-1-Hydroxy-2-(methylamino)ethyl]-1,2-benzenediol:oxygen oxidoreductase(deaminating)(flavin-containing) (EC 1.4.3.4, 1.4.3.9), no gene assigned.
- H2O + O2 + N-Acetylputrescine -> NH3 + H2O2 + N4-Acetylaminobutanal in the cytosol. N-Acetylputrescine:oxygen oxidoreductase(deaminating)(flavin-containing) (EC 1.4.3.4, 1.4.3.9), no gene assigned.
- H2O + O2 + Dopamine -> NH3 + H2O2 + Protocatechuatealdehyde in the cytosol. 4-(2-Aminoethyl)-1,2-benzenediol:oxygen oxidoreductase(deaminating)(flavin-containing) (EC 1.4.3.4, 1.4.3.9), no gene assigned.
- H2O + O2 + 3-Methylhistamine -> NH3 + H2O2 + Methylimidazoleacetaldehyde in the cytosol. N-Methylhistamine:oxygen oxidoreductase (deaminating) (copper-containing) (EC 1.4.3.4, 1.4.3.9), no gene assigned.
- NAD + 5beta-Cholestane-3alpha,7alpha,26-triol <-> H+ + NADH + 3alpha,7alpha-Dihydroxy-5beta-cholestan-26-al in the cytosol. rxn03282 (EC 1.1.1.1), encoded by NC_019729_1_6436876_6439458.
- H2O + O2 + 3-Methoxytyramine -> NH3 + H2O2 + 3-Methoxy-4-hydroxyphenylacetaldehyde in the cytosol. 3-Methoxytyramine:oxygen oxidoreductase (deaminating) (copper-containing) (EC 1.4.3.4, 1.4.3.9), no gene assigned.
- H2O + O2 + L-Normetanephrine -> NH3 + H2O2 + 3-Methoxy-4-hydroxyphenylglycolaldehyde in the cytosol. L-Normetanephrine:oxygen oxidoreductase (deaminating) (copper-containing) (EC 1.4.3.4, 1.4.3.9), no gene assigned.
- H2O + O2 + L-Metanephrine -> H2O2 + Methanamine + 3-Methoxy-4-hydroxyphenylglycolaldehyde in the cytosol. L-Metanephrine:oxygen oxidoreductase (deaminating) (flavin-containing) (EC 1.4.3.4, 1.4.3.9), no gene assigned.
- O2 + 3-Hydroxykynurenamine -> NH3 + H2O2 + Quinoline-4,8-diol in the cytosol. 3-Hydroxykynurenamine:oxygen oxidoreductase(deaminating)(flavin-containing) (EC 1.4.3.4, 1.4.3.9), no gene assigned.
- O2 + 5-Hydroxykynurenamine -> NH3 + H2O2 + Quinoline-4,6-diol in the cytosol. 5-Hydroxykynurenamine:oxygen oxidoreductase(deaminating)(flavin-containing) (EC 1.4.3.4, 1.4.3.9), no gene assigned.
- NAD + Isoamyl alcohol <-> H+ + NADH + 3-Methylbutanal in the cytosol. 3-Methylbutanol:NAD(P) oxidoreductase (EC 1.1.1.1), encoded by NC_019729_1_6436876_6439458.
- NAD + 1-Naphthalenemethanol <-> H+ + NADH + 1-Naphthaldehyde in the cytosol. 1-hydroxymethylnaphthalene:NAD+ oxidoreductase (EC 1.1.1.1), encoded by NC_019729_1_6436876_6439458.
- NAD + (2-Naphthyl)methanol <-> H+ + NADH + 2-Naphthaldehyde in the cytosol. (2-naphthyl)methanol:NAD+ oxidoreductase (EC 1.1.1.1), encoded by NC_019729_1_6436876_6439458.
- H+ + NADH + Chloral hydrate -> H2O + NAD + Trichloroethanol in the cytosol. Trichloroethanol:NAD+ oxidoreductase (EC 1.1.1.1), encoded by NC_019729_1_6436876_6439458.
- H+ + NADH + Aldophosphamide <-> NAD + Alcophosphamide in the cytosol. alcophosphamide:NAD+ oxidoreductase (EC 1.1.1.1), encoded by NC_019729_1_6436876_6439458.
- NAD + 2-Phenyl-1,3-propanediol monocarbamate <-> H+ + NADH + 3-Carbamoyl-2-phenylpropionaldehyde in the cytosol. 2-phenyl-1,3-propanediol monocarbamate:NAD+ oxidoreductase (EC 1.1.1.1), encoded by NC_019729_1_6436876_6439458.
- NAD + 4-Hydroxy-5-phenyltetrahydro-1,3-oxazin-2-one <-> H+ + NADH + 5-Phenyl-1,3-oxazinane-2,4-dione in the cytosol. 4-hydroxy-5-phenyltetrahydro-1,3-oxazin-2-one:NAD+ oxidoreductase (EC 1.1.1.1), encoded by NC_019729_1_6436876_6439458.
- H2O + O2 + Didemethylcitalopram -> NH3 + H2O2 + Citalopram aldehyde in the cytosol. didemethylcitalopram:oxygen oxidoreductase(deaminating)(flavin-containing) (EC 1.4.3.4, 1.4.3.9), no gene assigned.
- H2O + O2 + Citalopram -> H2O2 + Citalopram aldehyde + (CH3)2NH in the cytosol. Citalopram:oxygen oxidoreductase(deaminating)(flavin-containing) (EC 1.4.3.4, 1.4.3.9), no gene assigned.
- H2O + O2 + Demethylcitalopram -> H2O2 + Methanamine + Citalopram aldehyde in the cytosol. Demethylcitalopram:oxygen oxidoreductase(deaminating)(flavin-containing) (EC 1.4.3.4, 1.4.3.9), no gene assigned.
- NAD + trans-3-Chloro-2-propene-1-ol <-> H+ + NADH + 3-Chloroallyl aldehyde in the cytosol. trans-3-Chloro-2-propene-1-ol:NAD+ oxidoreductase (EC 1.1.1.1), encoded by NC_019729_1_6436876_6439458.
- NAD + cis-3-Chloro-2-propene-1-ol <-> H+ + NADH + cis-3-Chloroallyl aldehyde in the cytosol. cis-3-Chloro-2-propene-1-ol:NAD+ oxidoreductase (EC 1.1.1.1), encoded by NC_019729_1_6436876_6439458.